GPB:bin_000083 (msysbio/microbetag): Fatty acid synthesis
Organism: an organism or community that the file does not name
4 reactions and 6 genes.
The model file names no subsystems; reactions are grouped by the subsystem or pathway that their identifiers have in BiGG, VMH, KEGG or MetaCyc, so a group may be only a fragment of its pathway.

- Dodecanoyl-ACP (n-C12:0ACP) + 2 H+ + Malonyl-[acyl-carrier protein] + NADPH -> Acyl carrier protein + CO2 + H2O + NADP+ + Cis-tetradec-7-enoyl-[acyl-carrier protein] (n-C14:1) in the cytosol. Fatty acid biosynthesis (n-C14:1), encoded by GPB_bin_000083_GPB_bin_000083_contig_000001_440.
- Acetyl-CoA + 23 H+ + 8 Malonyl CoA + 16 NADPH -> 8 CO2 + 9 CoA + 7 H2O + 16 NADP+ + Octadecanoate (n-C18:0) in the cytosol. B-ketoacyl synthetase (octadecanoate) (EC 2.3.1.41), encoded by (GPB_bin_000083_GPB_bin_000083_contig_000001_706 and GPB_bin_000083_GPB_bin_000083_contig_000001_707 and GPB_bin_000083_GPB_bin_000083_contig_000001_710) or (GPB_bin_000083_GPB_bin_000083_contig_000001_705 and GPB_bin_000083_GPB_bin_000083_contig_000001_706 and GPB_bin_000083_GPB_bin_000083_contig_000001_707 and GPB_bin_000083_GPB_bin_000083_contig_000001_714).
- Acetyl-CoA + 22 H+ + 8 Malonyl CoA + 15 NADPH -> 8 CO2 + 9 CoA + 7 H2O + 15 NADP+ + Octadecenoate (n-C18:1) in the cytosol. B-ketoacyl synthetase (n-C18:1), encoded by (GPB_bin_000083_GPB_bin_000083_contig_000001_706 and GPB_bin_000083_GPB_bin_000083_contig_000001_707 and GPB_bin_000083_GPB_bin_000083_contig_000001_710) or (GPB_bin_000083_GPB_bin_000083_contig_000001_705 and GPB_bin_000083_GPB_bin_000083_contig_000001_706 and GPB_bin_000083_GPB_bin_000083_contig_000001_707 and GPB_bin_000083_GPB_bin_000083_contig_000001_714).
- Acetyl-CoA + 19 H+ + 7 Malonyl CoA + 13 NADPH -> 7 CO2 + 8 CoA + 6 H2O + Hexadecenoate (n-C16:1) + 13 NADP+ in the cytosol. B-ketoacyl synthetase (n-C16:1), encoded by (GPB_bin_000083_GPB_bin_000083_contig_000001_706 and GPB_bin_000083_GPB_bin_000083_contig_000001_707 and GPB_bin_000083_GPB_bin_000083_contig_000001_710) or (GPB_bin_000083_GPB_bin_000083_contig_000001_705 and GPB_bin_000083_GPB_bin_000083_contig_000001_706 and GPB_bin_000083_GPB_bin_000083_contig_000001_707 and GPB_bin_000083_GPB_bin_000083_contig_000001_714).